Lipids in an organism or community that the file does not name
Subsystem of 459_or_mb1_mdr_rdr_dp_mb2_lib_bz_fix (JorgeAEP/JorgeEspejel_MasterThesis), a genome-scale metabolic model of an organism or community that the file does not name. It holds 10 reactions and 11 genes.
The model file names no subsystems; reactions are grouped by the subsystem or pathway that their identifiers have in BiGG, VMH, KEGG or MetaCyc, so a group may be only a fragment of its pathway.

1. Acetyl CoA C acyltransferase  decanoyl CoA, EC 2.3.1.16
   Acetyl-CoA + Decanoyl CoA <=> 3-Oxododecanoyl-CoA + CoA  (cytosol)
   Rhea 31183, 31184; KEGG R04742; MetaNetX MNXR95200

2. Acyl CoA dehydrogenase  2 methylbutnoyl CoA, EC 1.3.99.2
   2 2-Methylbutanoyl-CoA + O2 => 2 Trans-2-Methylbut-2-enoyl-CoA + 2 H2O  (cytosol)
   Genes: FOINLA_01634 or FOINLA_01661 or FOINLA_05181
   MetaNetX MNXR95309

3. Acyl CoA dehydrogenase  decanoyl CoA, EC 1.3.99.3
   Decanoyl CoA + NAD+ <=> Trans-Dec-2-enoyl-CoA + H+ + NADH  (cytosol)
   Genes: FOINLA_00963
   MetaNetX MNXR95312

4. Acyl CoA dehydrogenase  dodecanoyl CoA
   Dodecanoyl CoA n C120CoA + NAD+ <=> H+ + NADH + Trans Dodec 2 enoyl CoA  (cytosol)
   Genes: FOINLA_00963
   MetaNetX MNXR95314

5. 3 hydroxyacyl CoA dehydratase  3 hydroxydodecanoyl CoA, EC 4.2.1.17, 4.2.1.74
   (S)-3-Hydroxydodecanoyl-CoA <=> H2O + Trans Dodec 2 enoyl CoA  (cytosol)
   Genes: FOINLA_02522 or FOINLA_05235
   Rhea 31075, 31076; KEGG R04170; MetaNetX MNXR97890

6. Acyl-CoA dehydrogenase (hexadecanoyl-CoA)
   NAD+ + Palmitoyl-CoA (n-C16:0CoA) <=> H+ + Trans-Hexadec-2-enoyl-CoA + NADH  (cytosol)
   Genes: FOINLA_00963
   Rhea 46072, 46073; MetaNetX MNXR95316

7. 3 hydroxyacyl CoA dehydrogenase  acetoacetyl CoA, EC 1.1.1.35
   Acetoacetyl-CoA + H+ + NADH <=> S 3 Hydroxybutyryl CoA + NAD+  (cytosol)
   Genes: FOINLA_01842
   Rhea 30799, 30800; KEGG R01975; MetaNetX MNXR100541

8. 3 hydroxyacyl CoA dehydratase  3 hydroxybutanoyl CoA, EC 4.2.1.150, 4.2.1.17, 4.2.1.55
   S 3 Hydroxybutyryl CoA <=> Crotonoyl-CoA + H2O  (cytosol)
   Genes: FOINLA_02522 or FOINLA_05235
   Rhea 26558, 26559; KEGG R03026; MetaNetX MNXR97883

9. 3 hydroxyacyl CoA dehydrogenase
   3-Hydroxy-2-methylpropanoate + NAD+ => H+ + S Methylmalonate semialdehyde + NADH  (cytosol)
   MetaNetX MNXR100553

10. B-ketoacyl synthetase (n-C14:0), EC 2.3.1.41
   Acetyl-CoA + 17 H+ + 6 Malonyl CoA + 12 NADPH => 6 CO2 + 7 CoA + 5 H2O + 12 NADP+ + Tetradecanoate (n-C14:0)  (cytosol)
   Genes: (FOINLA_02479 and FOINLA_03802 and FOINLA_03805) or (FOINLA_02479 and FOINLA_03494 and FOINLA_03802 and FOINLA_03805)
   MetaNetX MNXR100917

Genes: FOINLA_01634, FOINLA_01661, FOINLA_05181, FOINLA_00963, FOINLA_02522, FOINLA_05235, FOINLA_01842, FOINLA_02479, FOINLA_03802, FOINLA_03805, FOINLA_03494